Pathway: Biosynthesis of amino acids - Bartonella sp. JB63
KEGG pathway barj01230
Organism: Bartonella sp. JB63 (Prokaryotes > Bacteria > Alphaproteobacteria > Bartonella)
The steps and any description are KEGG's general ones. This genome's genes are matched to them by orthology.
Class: Pathway map

Lysine biosynthesis, succinyl-DAP pathway, aspartate => lysine (module M00016, complete in this genome)
(1) L-Aspartate => 4-Phospho-L-aspartate. ATP + L-Aspartate <=> ADP + 4-Phospho-L-aspartate (R00480, EC 2.7.2.4). Catalysed by aspartate kinase: BJB63x_009050.
(2) 4-Phospho-L-aspartate => L-Aspartate 4-semialdehyde. L-Aspartate 4-semialdehyde + Orthophosphate + NADP+ <=> 4-Phospho-L-aspartate + NADPH + H+ (R02291, EC 1.2.1.11). Catalysed by aspartate-semialdehyde dehydrogenase: BJB63x_003540.
(3) L-Aspartate 4-semialdehyde => (2S,4S)-4-Hydroxy-2,3,4,5-tetrahydrodipicolinate. L-Aspartate 4-semialdehyde + Pyruvate <=> (2S,4S)-4-Hydroxy-2,3,4,5-tetrahydrodipicolinate + H2O (R10147, EC 4.3.3.7). Catalysed by 4-hydroxy-tetrahydrodipicolinate synthase: BJB63x_003620.
(4) (2S,4S)-4-Hydroxy-2,3,4,5-tetrahydrodipicolinate => 2,3,4,5-Tetrahydrodipicolinate. 2,3,4,5-Tetrahydrodipicolinate + NAD+ + H2O <=> (2S,4S)-4-Hydroxy-2,3,4,5-tetrahydrodipicolinate + NADH + H+ (R04198, EC 1.17.1.8). Catalysed by 4-hydroxy-tetrahydrodipicolinate reductase: BJB63x_001240. Alternatively: 2,3,4,5-Tetrahydrodipicolinate + NADP+ + H2O <=> (2S,4S)-4-Hydroxy-2,3,4,5-tetrahydrodipicolinate + NADPH + H+ (R04199, EC 1.17.1.8). Catalysed by 4-hydroxy-tetrahydrodipicolinate reductase: BJB63x_001240.
(5) 2,3,4,5-Tetrahydrodipicolinate => N-Succinyl-2-L-amino-6-oxoheptanedioate. Succinyl-CoA + 2,3,4,5-Tetrahydrodipicolinate + H2O <=> CoA + N-Succinyl-2-L-amino-6-oxoheptanedioate (R04365, EC 2.3.1.117). Catalysed by 2,3,4,5-tetrahydropyridine-2,6-dicarboxylate N-succinyltransferase: BJB63x_012670.
(6) N-Succinyl-2-L-amino-6-oxoheptanedioate => N-Succinyl-LL-2,6-diaminoheptanedioate. N-Succinyl-LL-2,6-diaminoheptanedioate + 2-Oxoglutarate <=> N-Succinyl-2-L-amino-6-oxoheptanedioate + L-Glutamate (R04475, EC 2.6.1.17). Catalysed by acetylornithine/N-succinyldiaminopimelate aminotransferase: BJB63x_013010.
(7) N-Succinyl-LL-2,6-diaminoheptanedioate => LL-2,6-Diaminoheptanedioate. N-Succinyl-LL-2,6-diaminoheptanedioate + H2O <=> Succinate + LL-2,6-Diaminoheptanedioate (R02734, EC 3.5.1.18). Catalysed by succinyl-diaminopimelate desuccinylase: BJB63x_012480.
(8) LL-2,6-Diaminoheptanedioate <=> meso-2,6-Diaminoheptanedioate (R02735, EC 5.1.1.7). Catalysed by diaminopimelate epimerase: BJB63x_011930.
(9) meso-2,6-Diaminoheptanedioate => L-Lysine. meso-2,6-Diaminoheptanedioate <=> L-Lysine + CO2 (R00451, EC 4.1.1.20). Catalysed by diaminopimelate decarboxylase: BJB63x_011630.

Ornithine biosynthesis, glutamate => ornithine (module M00028, complete in this genome)
(1) L-Glutamate => N-Acetyl-L-glutamate. Acetyl-CoA + L-Glutamate <=> CoA + N-Acetyl-L-glutamate (R00259, EC 2.3.1.1). Catalysed by glutamate N-acetyltransferase / amino-acid N-acetyltransferase: BJB63x_009180.
(2) N-Acetyl-L-glutamate => N-Acetyl-L-glutamate 5-phosphate. ATP + N-Acetyl-L-glutamate <=> ADP + N-Acetyl-L-glutamate 5-phosphate (R02649, EC 2.7.2.8). Catalysed by acetylglutamate kinase: BJB63x_012590.
(3) N-Acetyl-L-glutamate 5-phosphate => N-Acetyl-L-glutamate 5-semialdehyde. N-Acetyl-L-glutamate 5-semialdehyde + Orthophosphate + NADP+ <=> N-Acetyl-L-glutamate 5-phosphate + NADPH + H+ (R03443, EC 1.2.1.38). Catalysed by N-acetyl-gamma-glutamyl-phosphate reductase: BJB63x_006740.
(4) N-Acetyl-L-glutamate 5-semialdehyde => N-Acetylornithine. N-Acetylornithine + 2-Oxoglutarate <=> N-Acetyl-L-glutamate 5-semialdehyde + L-Glutamate (R02283, EC 2.6.1.11). Catalysed by acetylornithine/N-succinyldiaminopimelate aminotransferase: BJB63x_013010.
(5) N-Acetylornithine => L-Ornithine. N-Acetylornithine + L-Glutamate <=> L-Ornithine + N-Acetyl-L-glutamate (R02282, EC 2.3.1.35). Catalysed by glutamate N-acetyltransferase / amino-acid N-acetyltransferase: BJB63x_009180.

Pentose phosphate pathway, non-oxidative phase, fructose-6P => ribose-5P (module M00007, complete in this genome)
(1) D-Fructose 6-phosphate + D-Glyceraldehyde 3-phosphate <=> D-Erythrose 4-phosphate + D-Xylulose 5-phosphate (R01067, EC 2.2.1.1). Catalysed by transketolase: BJB63x_010870.
(2) D-Erythrose 4-phosphate + D-Fructose 6-phosphate <=> Sedoheptulose 7-phosphate + D-Glyceraldehyde 3-phosphate. Sedoheptulose 7-phosphate + D-Glyceraldehyde 3-phosphate <=> D-Erythrose 4-phosphate + D-Fructose 6-phosphate (R08575, EC 2.2.1.2). Catalysed by transaldolase: BJB63x_011120.
(3) Sedoheptulose 7-phosphate + D-Glyceraldehyde 3-phosphate <=> D-Ribose 5-phosphate + D-Xylulose 5-phosphate (R01641, EC 2.2.1.1). Catalysed by transketolase: BJB63x_010870.
(4) D-Xylulose 5-phosphate <=> D-Ribulose 5-phosphate. D-Ribulose 5-phosphate <=> D-Xylulose 5-phosphate (R01529, EC 5.1.3.1). Catalysed by ribulose-phosphate 3-epimerase: BJB63x_005410.
(5) D-Ribulose 5-phosphate <=> D-Ribose 5-phosphate. D-Ribose 5-phosphate <=> D-Ribulose 5-phosphate (R01056, EC 5.3.1.6). Catalysed by ribose 5-phosphate isomerase A: BJB63x_007060.

Citrate cycle, first carbon oxidation, oxaloacetate => 2-oxoglutarate (module M00010, complete in this genome)
(1) Oxaloacetate + Acetyl-CoA => Citrate. Citrate + CoA <=> Acetyl-CoA + H2O + Oxaloacetate (R00351, EC 2.3.3.1). Catalysed by citrate synthase: BJB63x_007100.
(2) Citrate => Isocitrate. Citrate <=> cis-Aconitate + H2O (R01325, EC 4.2.1.3). Catalysed by aconitate hydratase A / 2-methylisocitrate dehydratase: BJB63x_013080. Then: Isocitrate <=> cis-Aconitate + H2O (R01900, EC 4.2.1.3). Catalysed by aconitate hydratase A / 2-methylisocitrate dehydratase: BJB63x_013080. Alternatively: Citrate <=> Isocitrate (R01324, EC 4.2.1.3). Catalysed by aconitate hydratase A / 2-methylisocitrate dehydratase: BJB63x_013080.
(3) Isocitrate => 2-Oxoglutarate. Isocitrate + NADP+ <=> Oxalosuccinate + NADPH + H+ (R01899, EC 1.1.1.42). Catalysed by isocitrate dehydrogenase: BJB63x_005030. Then: Oxalosuccinate <=> 2-Oxoglutarate + CO2 (R00268, EC 1.1.1.42). Catalysed by isocitrate dehydrogenase: BJB63x_005030. Alternatively: Isocitrate + NADP+ <=> 2-Oxoglutarate + CO2 + NADPH + H+ (R00267, EC 1.1.1.42). Catalysed by isocitrate dehydrogenase: BJB63x_005030.

Proline biosynthesis, glutamate => proline (module M00015, complete in this genome)
(1) L-Glutamate => L-Glutamyl 5-phosphate. ATP + L-Glutamate <=> ADP + L-Glutamyl 5-phosphate (R00239, EC 2.7.2.11). Catalysed by glutamate 5-kinase: BJB63x_009600.
(2) L-Glutamyl 5-phosphate => L-Glutamate 5-semialdehyde. L-Glutamate 5-semialdehyde + Orthophosphate + NADP+ <=> L-Glutamyl 5-phosphate + NADPH + H+ (R03313, EC 1.2.1.41). Catalysed by glutamate-5-semialdehyde dehydrogenase: BJB63x_009590.
(3) L-Glutamate 5-semialdehyde => (S)-1-Pyrroline-5-carboxylate. L-Glutamate 5-semialdehyde <=> (S)-1-Pyrroline-5-carboxylate + H2O (R03314). Non-enzymatic.
(4) (S)-1-Pyrroline-5-carboxylate => L-Proline. L-Proline + NADP+ <=> (S)-1-Pyrroline-5-carboxylate + NADPH + H+ (R01251, EC 1.5.1.2). Catalysed by pyrroline-5-carboxylate reductase: BJB63x_001360.

Arginine biosynthesis, ornithine => arginine (module M00844, complete in this genome)
(1) Carbamoyl phosphate + L-Ornithine => L-Citrulline. Carbamoyl phosphate + L-Ornithine <=> Orthophosphate + L-Citrulline (R01398, EC 2.1.3.3). Catalysed by ornithine carbamoyltransferase: BJB63x_013000.
(2) L-Citrulline + L-Aspartate => N-(L-Arginino)succinate. ATP + L-Citrulline + L-Aspartate <=> AMP + Diphosphate + N-(L-Arginino)succinate (R01954, EC 6.3.4.5). Catalysed by argininosuccinate synthase: BJB63x_012210.
(3) N-(L-Arginino)succinate => L-Arginine + Fumarate. N-(L-Arginino)succinate <=> Fumarate + L-Arginine (R01086, EC 4.3.2.1). Catalysed by argininosuccinate lyase: BJB63x_011610.

Valine/isoleucine biosynthesis, pyruvate => valine / 2-oxobutanoate => isoleucine (module M00019, partly present)
(1) Pyruvate => (S)-2-Acetolactate. Reaction R00226. No gene is listed for this step.
(2) (S)-2-Acetolactate <=> 3-Hydroxy-3-methyl-2-oxobutanoic acid (R05071, EC 1.1.1.86). Catalysed by ketol-acid reductoisomerase: BJB63x_004250.
(3) 3-Hydroxy-3-methyl-2-oxobutanoic acid => (R)-2,3-Dihydroxy-3-methylbutanoate. (R)-2,3-Dihydroxy-3-methylbutanoate + NADP+ <=> 3-Hydroxy-3-methyl-2-oxobutanoic acid + NADPH + H+ (R04440, EC 1.1.1.86). Catalysed by ketol-acid reductoisomerase: BJB63x_004250.
  Alternative to steps 2-3: (S)-2-Acetolactate => (R)-2,3-Dihydroxy-3-methylbutanoate. (R)-2,3-Dihydroxy-3-methylbutanoate + NADP+ <=> (S)-2-Acetolactate + NADPH + H+ (R04439, EC 1.1.1.86). Catalysed by ketol-acid reductoisomerase: BJB63x_004250.
(4) (R)-2,3-Dihydroxy-3-methylbutanoate => 3-Methyl-2-oxobutanoic acid. Reaction R04441. No gene is listed for this step.
(5) 3-Methyl-2-oxobutanoic acid <=> L-Valine. L-Valine + 2-Oxoglutarate <=> 3-Methyl-2-oxobutanoic acid + L-Glutamate (R01214, EC 2.6.1.42). Catalysed by branched-chain amino acid aminotransferase: BJB63x_005080.
(6) New starting compound: 2-Oxobutanoate => (S)-2-Aceto-2-hydroxybutanoate. Reaction R08648. No gene is listed for this step.
(7) (S)-2-Aceto-2-hydroxybutanoate <=> (R)-3-Hydroxy-3-methyl-2-oxopentanoate (R05069, EC 1.1.1.86). Catalysed by ketol-acid reductoisomerase: BJB63x_004250.
(8) (R)-3-Hydroxy-3-methyl-2-oxopentanoate => (R)-2,3-Dihydroxy-3-methylpentanoate. (R)-2,3-Dihydroxy-3-methylpentanoate + NADP+ <=> (R)-3-Hydroxy-3-methyl-2-oxopentanoate + NADPH + H+ (R05068, EC 1.1.1.86). Catalysed by ketol-acid reductoisomerase: BJB63x_004250.
(9) (R)-2,3-Dihydroxy-3-methylpentanoate => (S)-3-Methyl-2-oxopentanoic acid. Reaction R05070. No gene is listed for this step.
(10) (S)-3-Methyl-2-oxopentanoic acid <=> L-Isoleucine. L-Isoleucine + 2-Oxoglutarate <=> (S)-3-Methyl-2-oxopentanoic acid + L-Glutamate (R02199, EC 2.6.1.42). Catalysed by branched-chain amino acid aminotransferase: BJB63x_005080.

Glycolysis, core module involving three-carbon compounds (module M00002, partly present)
(1) Glycerone phosphate <=> D-Glyceraldehyde 3-phosphate. D-Glyceraldehyde 3-phosphate <=> Glycerone phosphate (R01015, EC 5.3.1.1). Catalysed by triosephosphate isomerase (TIM): BJB63x_004280.
(2) D-Glyceraldehyde 3-phosphate <=> 3-Phospho-D-glyceroyl phosphate. D-Glyceraldehyde 3-phosphate + Orthophosphate + NAD+ <=> 3-Phospho-D-glyceroyl phosphate + NADH + H+ (R01061, EC 1.2.1.12). Catalysed by glyceraldehyde 3-phosphate dehydrogenase (phosphorylating): BJB63x_010860.
(3) 3-Phospho-D-glyceroyl phosphate <=> 3-Phospho-D-glycerate. ATP + 3-Phospho-D-glycerate <=> ADP + 3-Phospho-D-glyceroyl phosphate (R01512, EC 2.7.2.3). Catalysed by phosphoglycerate kinase: BJB63x_010850.
(4) 3-Phospho-D-glycerate <=> 2-Phospho-D-glycerate. 2-Phospho-D-glycerate <=> 3-Phospho-D-glycerate (R01518, EC 5.4.2.11). Catalysed by 2,3-bisphosphoglycerate-dependent phosphoglycerate mutase: BJB63x_001230.
(5) 2-Phospho-D-glycerate <=> Phosphoenolpyruvate. 2-Phospho-D-glycerate <=> Phosphoenolpyruvate + H2O (R00658, EC 4.2.1.11). Catalysed by enolase 1/2/3: BJB63x_004320.
(6) Phosphoenolpyruvate => Pyruvate. Reaction R00200. No gene is listed for this step.

Further reactions
  Shikimate 3-phosphate => 5-O-(1-Carboxyvinyl)-3-phosphoshikimate. Phosphoenolpyruvate + Shikimate 3-phosphate <=> Orthophosphate + 5-O-(1-Carboxyvinyl)-3-phosphoshikimate (R03460, EC 2.5.1.19). Catalysed by 3-phosphoshikimate 1-carboxyvinyltransferase: BJB63x_012890.
  L-Methionine => S-Adenosyl-L-methionine. Orthophosphate + Diphosphate + S-Adenosyl-L-methionine <=> ATP + L-Methionine + H2O (R00177, EC 2.5.1.6). Catalysed by S-adenosylmethionine synthetase: BJB63x_000320.
  D-Fructose 1,6-bisphosphate <=> D-Glyceraldehyde 3-phosphate. D-Fructose 1,6-bisphosphate <=> Glycerone phosphate + D-Glyceraldehyde 3-phosphate (R01068, EC 4.1.2.13). Catalysed by fructose-bisphosphate aldolase, class I: BJB63x_010840.
  Phenylpyruvate => L-Phenylalanine. L-Phenylalanine + 2-Oxoglutarate <=> Phenylpyruvate + L-Glutamate (R00694, EC 2.6.1.1). Catalysed by aspartate aminotransferase: BJB63x_002040.
  3-(4-Hydroxyphenyl)pyruvate => L-Tyrosine. L-Tyrosine + 2-Oxoglutarate <=> 3-(4-Hydroxyphenyl)pyruvate + L-Glutamate (R00734, EC 2.6.1.1). Catalysed by aspartate aminotransferase: BJB63x_002040.
  D-Ribose 5-phosphate => 5-Phospho-alpha-D-ribose 1-diphosphate. ATP + D-Ribose 5-phosphate <=> AMP + 5-Phospho-alpha-D-ribose 1-diphosphate (R01049, EC 2.7.6.1). Catalysed by ribose-phosphate pyrophosphokinase: BJB63x_001840.
  L-Aspartate <=> Oxaloacetate. L-Aspartate + 2-Oxoglutarate <=> Oxaloacetate + L-Glutamate (R00355, EC 2.6.1.1). Catalysed by aspartate aminotransferase: BJB63x_002040.
  L-Glutamate => L-Glutamine. ATP + L-Glutamate + Ammonia <=> ADP + Orthophosphate + L-Glutamine (R00253, EC 6.3.1.2). Catalysed by glutamine synthetase: BJB63x_001040, BJB63x_004920.
  Glycine <=> L-Serine. 5,10-Methylenetetrahydrofolate + Glycine + H2O <=> Tetrahydrofolate + L-Serine (R00945, EC 2.1.2.1). Catalysed by glycine hydroxymethyltransferase: BJB63x_006720.
  L-Serine => Pyruvate. L-Serine <=> Pyruvate + Ammonia (R00220, EC 4.3.1.17). Catalysed by L-serine dehydratase: BJB63x_007320.
  (S)-1-Pyrroline-5-carboxylate => L-Proline. L-Proline + NAD+ <=> (S)-1-Pyrroline-5-carboxylate + NADH + H+ (R01248, EC 1.5.1.2). Catalysed by pyrroline-5-carboxylate reductase: BJB63x_001360.
  L-Leucine <=> 4-Methyl-2-oxopentanoate. L-Leucine + 2-Oxoglutarate <=> 4-Methyl-2-oxopentanoate + L-Glutamate (R01090, EC 2.6.1.42). Catalysed by branched-chain amino acid aminotransferase: BJB63x_005080.

Modules complete in this genome
  Ornithine biosynthesis, glutamate => ornithine (M00028)
  Citrate cycle, first carbon oxidation, oxaloacetate => 2-oxoglutarate (M00010)
  PRPP biosynthesis, ribose-5P => PRPP (M00005)
  Pentose phosphate pathway, non-oxidative phase, fructose-6P => ribose-5P (M00007)
  Proline biosynthesis, glutamate => proline (M00015)
  Lysine biosynthesis, succinyl-DAP pathway, aspartate => lysine (M00016)
  Arginine biosynthesis, ornithine => arginine (M00844)
